Metabolic pathways - Chlamydia crocodili (part 3 of 3)
KEGG pathway ccrd01100
Organism: Chlamydia crocodili (Prokaryotes > Bacteria > Chlamydiota > Chlamydia)
The steps and any description are KEGG's general ones. This genome's genes are matched to them by orthology.
Only part of this genome's gene assignments is listed here.

[Further reactions]
Orotate + 5-Phospho-alpha-D-ribose 1-diphosphate <=> Orotidine 5'-phosphate. Orotidine 5'-phosphate + Diphosphate <=> Orotate + 5-Phospho-alpha-D-ribose 1-diphosphate (R01870, EC 2.4.2.10). Catalysed by orotate phosphoribosyltransferase: H9Q19_03100.
Starch <=> Maltodextrin. Starch + n H2O <=> (n+1) Maltodextrin (R11261, EC 3.2.1.68). Catalysed by isoamylase: H9Q19_04520.
3-[(1-Carboxyvinyl)oxy]benzoate <=> 6-Amino-6-deoxyfutalosine. S-Adenosyl-L-methionine + 3-[(1-Carboxyvinyl)oxy]benzoate + H2O <=> 6-Amino-6-deoxyfutalosine + L-Methionine + HCO3- (R10667, EC 2.5.1.120). Catalysed by aminodeoxyfutalosine synthase: H9Q19_03620.
Dehypoxanthine futalosine <=> Cyclic dehypoxanthine futalosine. Dehypoxanthine futalosine + S-Adenosyl-L-methionine <=> Cyclic dehypoxanthine futalosine + 5'-Deoxyadenosine + L-Methionine (R08588, EC 1.21.98.1). Catalysed by cyclic dehypoxanthinyl futalosine synthase: H9Q19_01580.
(2R)-3-Sulfolactate <=> 3-Sulfopyruvate. (2R)-3-Sulfolactate + NAD+ <=> 3-Sulfopyruvate + NADH + H+ (R07136, EC 1.1.1.37). Catalysed by malate dehydrogenase: H9Q19_00930.
L-Tyrosine <=> 3-(4-Hydroxyphenyl)pyruvate. L-Tyrosine + 2-Oxoglutarate <=> 3-(4-Hydroxyphenyl)pyruvate + L-Glutamate (R00734, EC 2.6.1.1). Catalysed by aspartate aminotransferase: H9Q19_02420.
Dephospho-CoA <=> CoA. ATP + Dephospho-CoA <=> ADP + CoA (R00130, EC 2.7.1.24). Catalysed by dephospho-CoA kinase: H9Q19_03085.
8-Amino-7-(carboxyamino)nonanoate <=> Dethiobiotin. 8-Amino-7-(carboxyamino)nonanoate + ATP <=> Dethiobiotin + ADP + Orthophosphate (R12934, EC 6.3.3.3). Catalysed by dethiobiotin synthetase: bioD.
N-Acetyl-alpha-D-galactosamine 1-phosphate <=> UDP-N-acetyl-D-galactosamine. UTP + N-Acetyl-alpha-D-galactosamine 1-phosphate <=> Diphosphate + UDP-N-acetyl-D-galactosamine (R10183, EC 2.7.7.83). Catalysed by UDP-N-acetylglucosamine/UDP-N-acetylgalactosamine diphosphorylase: H9Q19_01870.
L-Arginine <=> Agmatine. L-Arginine <=> Agmatine + CO2 (R00566, EC 4.1.1.19). Catalysed by arginine decarboxylase: H9Q19_00910.
Sulfite <=> Hydrogen sulfide. Hydrogen sulfide + 3 NADP+ + 3 H2O <=> Sulfite + 3 NADPH + 3 H+ (R00858, EC 1.8.1.2). Catalysed by sulfite reductase (NADPH) flavoprotein alpha-component: H9Q19_03425.
Dihydrolipoylprotein <=> Lipoylprotein. Dihydrolipoylprotein + NAD+ <=> Lipoylprotein + NADH + H+ (R03815, EC 1.8.1.4). Catalysed by dihydrolipoyl dehydrogenase: lpdA.
Phenylpyruvate <=> L-Phenylalanine. L-Phenylalanine + 2-Oxoglutarate <=> Phenylpyruvate + L-Glutamate (R00694, EC 2.6.1.1). Catalysed by aspartate aminotransferase: H9Q19_02420.
Starch <=> D-Glucose 1-phosphate. Starch + Orthophosphate <=> Amylose + D-Glucose 1-phosphate (R02111, EC 2.4.1.1). Catalysed by glycogen phosphorylase: H9Q19_04865; 4-alpha-glucanotransferase: H9Q19_04770.
2-Oxoadipate <=> Glutaryl-CoA. 2-Oxoadipate + CoA + NAD+ <=> Glutaryl-CoA + CO2 + NADH + H+ (R01933, EC 1.2.1.-). Catalysed by dihydrolipoyl dehydrogenase: lpdA; 2-oxoglutarate dehydrogenase E2 component (dihydrolipoamide succinyltransferase): H9Q19_03555, sucB.
Malonyl-[acyl-carrier protein] + Hexadecanoyl-[acp] <=> 3-Oxostearoyl-[acp]. Hexadecanoyl-[acp] + Malonyl-[acyl-carrier protein] <=> 3-Oxostearoyl-[acp] + Acyl-carrier protein + CO2 (R07762, EC 2.3.1.179). Catalysed by 3-oxoacyl-[acyl-carrier-protein] synthase II: fabF.
3-Oxostearoyl-[acp] <=> (3R)-3-Hydroxyoctadecanoyl-[acyl-carrier protein]. 3-Oxostearoyl-[acp] + NADPH + H+ <=> (3R)-3-Hydroxyoctadecanoyl-[acyl-carrier protein] + NADP+ (R07763, EC 1.1.1.100). Catalysed by 3-oxoacyl-[acyl-carrier protein] reductase: H9Q19_00845, fabG.
(3R)-3-Hydroxyoctadecanoyl-[acyl-carrier protein] <=> (2E)-Octadecenoyl-[acp]. (3R)-3-Hydroxyoctadecanoyl-[acyl-carrier protein] <=> (2E)-Octadecenoyl-[acp] + H2O (R07764, EC 2.3.1.-, 4.2.1.-). Catalysed by 3-hydroxyacyl-[acyl-carrier-protein] dehydratase: fabZ.
(2E)-Octadecenoyl-[acp] <=> Octadecanoyl-[acyl-carrier protein]. (2E)-Octadecenoyl-[acp] + NADH + H+ <=> Octadecanoyl-[acyl-carrier protein] + NAD+ (R07765, EC 1.3.1.9). Catalysed by enoyl-[acyl-carrier protein] reductase I: H9Q19_04420.
Octanoic acid <=> [Lipoyl-carrier protein E2]-N6-octanoyl-L-lysine. ATP + Octanoic acid + Lipoyl-carrier protein E2 <=> [Lipoyl-carrier protein E2]-N6-octanoyl-L-lysine + AMP + Diphosphate (R12429, EC 6.3.1.20). Catalysed by lipoate---protein ligase: H9Q19_03040, H9Q19_04260.
CoA <=> Acyl-carrier protein. CoA + Apo-[acyl-carrier protein] <=> Adenosine 3',5'-bisphosphate + Acyl-carrier protein (R01625, EC 2.7.8.7). Catalysed by holo-[acyl-carrier protein] synthase: H9Q19_04835.
(4R)-4-Hydroxy-2-oxoglutarate <=> L-erythro-4-Hydroxyglutamate. L-erythro-4-Hydroxyglutamate + 2-Oxoglutarate <=> (4R)-4-Hydroxy-2-oxoglutarate + L-Glutamate (R05052, EC 2.6.1.1). Catalysed by aspartate aminotransferase: H9Q19_02420.
alpha-D-Ribose 1,2-cyclic phosphate 5-phosphate <=> D-Ribose 1,5-bisphosphate. alpha-D-Ribose 1,2-cyclic phosphate 5-phosphate + H2O <=> D-Ribose 1,5-bisphosphate (R10205, EC 3.1.4.55). Catalysed by phosphoribosyl 1,2-cyclic phosphate phosphodiesterase: H9Q19_03785.
Pyruvate <=> Acetyl-CoA. Pyruvate + CoA + NAD+ <=> Acetyl-CoA + CO2 + NADH + H+ (R00209, EC 1.2.1.104). Catalysed by pyruvate dehydrogenase E1 component subunit alpha: pdhA (H9Q19_04880); pyruvate dehydrogenase E1 component subunit beta: H9Q19_04875; dihydrolipoyl dehydrogenase: lpdA; pyruvate dehydrogenase E2 component (dihydrolipoyllysine-residue acetyltransferase): H9Q19_04870.
L-Cysteate <=> 3-Sulfopyruvate. L-Cysteate + 2-Oxoglutarate <=> 3-Sulfopyruvate + L-Glutamate (R02433, EC 2.6.1.1). Catalysed by aspartate aminotransferase: H9Q19_02420.
D-Alanine <=> D-Alanyl-D-alanine. ATP + 2 D-Alanine <=> ADP + Orthophosphate + D-Alanyl-D-alanine (R01150, EC 6.3.2.4). Catalysed by D-alanine-D-alanine ligase: H9Q19_01610.
3-Sulfinylpyruvate <=> 3-Sulfino-L-alanine. 3-Sulfino-L-alanine + 2-Oxoglutarate <=> 3-Sulfinylpyruvate + L-Glutamate (R02619, EC 2.6.1.1). Catalysed by aspartate aminotransferase: H9Q19_02420.
L-Cysteine + [Enzyme]-cysteine <=> [Enzyme]-S-sulfanylcysteine. [Enzyme]-cysteine + L-Cysteine <=> [Enzyme]-S-sulfanylcysteine + L-Alanine (R07460, EC 2.8.1.7). Catalysed by cysteine desulfurase: H9Q19_01845, H9Q19_04485.
Mercaptopyruvate <=> L-Cysteine. L-Cysteine + 2-Oxoglutarate <=> Mercaptopyruvate + Glutamate (R00896, EC 2.6.1.1). Catalysed by aspartate aminotransferase: H9Q19_02420.
Phosphoenolpyruvate <=> Pyruvate. Nucleoside triphosphate + Pyruvate <=> NDP + Phosphoenolpyruvate (R02320, EC 2.7.1.40). Catalysed by pyruvate kinase: pyk.
2-Oxoglutarate <=> Succinyl-CoA. 2-Oxoglutarate + CoA + NAD+ <=> Succinyl-CoA + CO2 + NADH + H+ (R08549, EC 1.2.1.105). Catalysed by 2-oxoglutarate dehydrogenase E1 component: H9Q19_04585; dihydrolipoyl dehydrogenase: lpdA; 2-oxoglutarate dehydrogenase E2 component (dihydrolipoamide succinyltransferase): H9Q19_03555, sucB.
Itaconate <=> Itaconyl-CoA. ATP + Itaconate + CoA <=> ADP + Orthophosphate + Itaconyl-CoA (R02404, EC 6.2.1.5). Catalysed by succinyl-CoA synthetase alpha subunit: sucD; succinyl-CoA synthetase beta subunit: sucC.
D-Fructose 6-phosphate <=> D-Fructose 1,6-bisphosphate. Diphosphate + D-Fructose 6-phosphate <=> Orthophosphate + D-Fructose 1,6-bisphosphate (R00764, EC 2.7.1.90). Catalysed by diphosphate-dependent phosphofructokinase: H9Q19_00215.
GDP <=> GTP. GTP + Pyruvate <=> GDP + Phosphoenolpyruvate (R00430, EC 2.7.1.40). Catalysed by pyruvate kinase: pyk.
Xanthosine 5'-phosphate <=> Xanthosine. Xanthosine 5'-phosphate + H2O <=> Xanthosine + Orthophosphate (R02719, EC 3.1.3.5). Catalysed by 5'/3'-nucleotidase: surE.
dGTP <=> dGMP. dGTP + H2O <=> dGMP + Diphosphate (R01855, EC 3.6.1.-). Catalysed by XTP/dITP diphosphohydrolase: rdgB (H9Q19_02240).
Deoxyguanosine <=> dGMP. dGMP + H2O <=> Deoxyguanosine + Orthophosphate (R01968, EC 3.1.3.5). Catalysed by 5'/3'-nucleotidase: surE.
Dihydrofolate <=> Folate. Dihydrofolate + NAD+ <=> Folate + NADH + H+ (R02235, EC 1.5.1.3). Catalysed by dihydrofolate reductase: H9Q19_02320.
Folate <=> Tetrahydrofolate. Tetrahydrofolate + 2 NAD+ <=> Folate + 2 NADH + 2 H+ (R00937, EC 1.5.1.3). Catalysed by dihydrofolate reductase: H9Q19_02320.
Folinic acid <=> 5,10-Methenyltetrahydrofolate. ATP + Folinic acid + H+ <=> ADP + Orthophosphate + 5,10-Methenyltetrahydrofolate (R02301, EC 6.3.3.2). Catalysed by 5-formyltetrahydrofolate cyclo-ligase: H9Q19_02300.
Tetrahydrofolate <=> 10-Formyltetrahydrofolate. L-Methionyl-tRNA + 10-Formyltetrahydrofolate <=> Tetrahydrofolate + N-Formylmethionyl-tRNA (R03940, EC 2.1.2.9). Catalysed by methionyl-tRNA formyltransferase: H9Q19_02880.
Folate <=> Tetrahydrofolate. Tetrahydrofolate + 2 NADP+ <=> Folate + 2 NADPH + 2 H+ (R00940, EC 1.5.1.3). Catalysed by dihydrofolate reductase: H9Q19_02320.
Dihydrofolate <=> Folate. Dihydrofolate + NADP+ <=> Folate + NADPH + H+ (R02236, EC 1.5.1.3). Catalysed by dihydrofolate reductase: H9Q19_02320.
AMP <=> Adenine. AMP + H2O <=> Adenine + D-Ribose 5-phosphate (R00182, EC 3.2.2.4). Catalysed by AMP nucleosidase: H9Q19_01670.
Adenosine <=> Adenine. Adenosine + Orthophosphate <=> Adenine + alpha-D-Ribose 1-phosphate (R01561, EC 2.4.2.1). Catalysed by purine-nucleoside/S-methyl-5'-thioadenosine phosphorylase / adenosine deaminase: pgeF.
dATP <=> dADP. dATP + Pyruvate <=> dADP + Phosphoenolpyruvate (R01138, EC 2.7.1.40). Catalysed by pyruvate kinase: pyk.
dADP <=> dAMP. ATP + dAMP <=> ADP + dADP (R01547, EC 2.7.4.3). Catalysed by adenylate kinase: H9Q19_01015, H9Q19_05180.
dAMP <=> Deoxyadenosine. dAMP + H2O <=> Deoxyadenosine + Orthophosphate (R02088, EC 3.1.3.5). Catalysed by 5'/3'-nucleotidase: surE.
Dimethylallyl diphosphate <=> tRNA containing 6-isopentenyladenosine. Dimethylallyl diphosphate + tRNA adenine <=> Diphosphate + tRNA containing 6-isopentenyladenosine (R01122, EC 2.5.1.75). Catalysed by tRNA dimethylallyltransferase: miaA (H9Q19_01585).
3-Methyl-2-oxobutanoic acid <=> L-Valine. L-Valine + H2O + NAD+ <=> 3-Methyl-2-oxobutanoic acid + Ammonia + NADH + H+ (R01434, EC 1.4.1.9). Catalysed by leucine dehydrogenase: H9Q19_01545.
3-Methyl-2-oxobutanoic acid <=> [Dihydrolipoyllysine-residue (2-methylpropanoyl)transferase] S-(2-methylpropanoyl)dihydrolipoyllysine. 3-Methyl-2-oxobutanoic acid + Enzyme N6-(lipoyl)lysine <=> [Dihydrolipoyllysine-residue (2-methylpropanoyl)transferase] S-(2-methylpropanoyl)dihydrolipoyllysine + CO2 (R01701, EC 1.2.4.4). Catalysed by 2-oxoisovalerate dehydrogenase E1 component: H9Q19_04110.
2-Oxobutanoate <=> 2-(alpha-Hydroxypropyl)thiamine diphosphate. 2-Oxobutanoate + Thiamin diphosphate <=> 2-(alpha-Hydroxypropyl)thiamine diphosphate + CO2 (R10996, EC 1.2.4.4). Catalysed by 2-oxoisovalerate dehydrogenase E1 component: H9Q19_04110.
2-(alpha-Hydroxypropyl)thiamine diphosphate <=> Enzyme N6-(S-propyldihydrolipoyl)lysine. 2-(alpha-Hydroxypropyl)thiamine diphosphate + Enzyme N6-(lipoyl)lysine <=> Enzyme N6-(S-propyldihydrolipoyl)lysine + Thiamin diphosphate (R10997, EC 1.2.4.4). Catalysed by 2-oxoisovalerate dehydrogenase E1 component: H9Q19_04110.
(S)-3-Methyl-2-oxopentanoic acid <=> L-Isoleucine. L-Isoleucine + NAD+ + H2O <=> (S)-3-Methyl-2-oxopentanoic acid + Ammonia + NADH + H+ (R02196, EC 1.4.1.9). Catalysed by leucine dehydrogenase: H9Q19_01545.
(S)-3-Methyl-2-oxopentanoic acid <=> [Dihydrolipoyllysine-residue (2-methylpropanoyl)transferase] S-(2-methylbutanoyl)dihydrolipoyllysine. (S)-3-Methyl-2-oxopentanoic acid + Enzyme N6-(lipoyl)lysine <=> [Dihydrolipoyllysine-residue (2-methylpropanoyl)transferase] S-(2-methylbutanoyl)dihydrolipoyllysine + CO2 (R04225, EC 1.2.4.4). Catalysed by 2-oxoisovalerate dehydrogenase E1 component: H9Q19_04110.
D-Fructose 1-phosphate <=> Glycerone phosphate. D-Fructose 1-phosphate <=> Glycerone phosphate + D-Glyceraldehyde (R02568, EC 4.1.2.13). Catalysed by fructose-bisphosphate aldolase, class I: H9Q19_04985.
CTP <=> CMP. CTP + H2O <=> CMP + Diphosphate (R00515, EC 3.6.1.-). Catalysed by nucleoside triphosphate pyrophosphatase: maf (H9Q19_04065).
CMP <=> Cytidine. CMP + H2O <=> Cytidine + Orthophosphate (R00511, EC 3.1.3.5). Catalysed by 5'/3'-nucleotidase: surE.
CDP <=> CMP. ATP + CMP <=> ADP + CDP (R00512, EC 2.7.4.25). Catalysed by CMP/dCMP kinase: H9Q19_03325.
dCTP <=> dUTP. dCTP + H2O <=> dUTP + Ammonia (R02325, EC 3.5.4.13). Catalysed by dCTP deaminase: H9Q19_04505.
dUDP <=> dUMP. ATP + dUMP <=> ADP + dUDP (R02098, EC 2.7.4.9). Catalysed by dTMP kinase: H9Q19_05030.
L-Serine <=> 5,10-Methylenetetrahydromethanopterin. L-Serine + 5,6,7,8-Tetrahydromethanopterin <=> 5,10-Methylenetetrahydromethanopterin + Glycine + H2O (R09099, EC 2.1.2.1). Catalysed by glycine hydroxymethyltransferase: H9Q19_03590.
Uroporphyrinogen I <=> Coproporphyrinogen I. Uroporphyrinogen I <=> Coproporphyrinogen I + 4 CO2 (R04972, EC 4.1.1.37). Catalysed by uroporphyrinogen decarboxylase: H9Q19_01690.
UMP <=> UTP. UTP + H2O <=> UMP + Diphosphate (R00662, EC 3.6.1.-). Catalysed by nucleoside triphosphate pyrophosphatase: maf.
UMP <=> Uridine. UMP + H2O <=> Uridine + Orthophosphate (R00963, EC 3.1.3.5). Catalysed by 5'/3'-nucleotidase: surE.
Thiamin diphosphate <=> Thiamin triphosphate. Thiamin diphosphate + ADP <=> Thiamin triphosphate + AMP (R11319, EC 2.7.4.3). Catalysed by adenylate kinase: H9Q19_01015, H9Q19_05180.
2-Polyprenyl-6-methoxy-1,4-benzoquinone <=> 2-Polyprenyl-3-methyl-6-methoxy-1,4-benzoquinone. 2-Polyprenyl-6-methoxy-1,4-benzoquinone + S-Adenosyl-L-methionine <=> 2-Polyprenyl-3-methyl-6-methoxy-1,4-benzoquinone + S-Adenosyl-L-homocysteine (R08774). Catalysed by demethylmenaquinone methyltransferase / 2-methoxy-6-polyprenyl-1,4-benzoquinol methylase: ubiE.
Links Ubiquinol and Ubiquinone. 2 Ubiquinol + Oxygen + 4 H+ <=> 2 Ubiquinone + 2 H2O + 4 H+ (R11325, EC 7.1.1.7). Catalysed by cytochrome bd ubiquinol oxidase subunit I: H9Q19_00555; cytochrome bd ubiquinol oxidase subunit II: cydB (H9Q19_00550).
meso-2,6-Diaminoheptanedioate <=> UDP-N-acetylmuramoyl-L-alanyl-gamma-D-glutamyl-meso-2,6-diaminopimelate. ATP + UDP-N-acetylmuramoyl-L-alanyl-D-glutamate + meso-2,6-Diaminoheptanedioate <=> ADP + Orthophosphate + UDP-N-acetylmuramoyl-L-alanyl-gamma-D-glutamyl-meso-2,6-diaminopimelate (R02788, EC 6.3.2.13). Catalysed by UDP-N-acetylmuramoyl-L-alanyl-D-glutamate--2,6-diaminopimelate ligase: H9Q19_04355.
UDP-N-acetylmuramoyl-L-alanyl-gamma-D-glutamyl-meso-2,6-diaminopimelate <=> UDP-N-acetylmuramoyl-L-alanyl-D-glutamyl-6-carboxy-L-lysyl-D-alanyl-D-alanine. ATP + UDP-N-acetylmuramoyl-L-alanyl-gamma-D-glutamyl-meso-2,6-diaminopimelate + D-Alanyl-D-alanine <=> ADP + Orthophosphate + UDP-N-acetylmuramoyl-L-alanyl-D-glutamyl-6-carboxy-L-lysyl-D-alanyl-D-alanine (R04617, EC 6.3.2.10). Catalysed by UDP-N-acetylmuramoyl-tripeptide--D-alanyl-D-alanine ligase: H9Q19_01640.
UDP-N-acetylmuramoyl-L-alanyl-D-glutamyl-6-carboxy-L-lysyl-D-alanyl-D-alanine <=> Undecaprenyl-diphospho-N-acetylmuramoyl-L-alanyl-D-glutamyl-meso-2,6-diaminopimeloyl-D-alanyl-D-alanine. UDP-N-acetylmuramoyl-L-alanyl-D-glutamyl-6-carboxy-L-lysyl-D-alanyl-D-alanine + di-trans,poly-cis-Undecaprenyl phosphate <=> UMP + Undecaprenyl-diphospho-N-acetylmuramoyl-L-alanyl-D-glutamyl-meso-2,6-diaminopimeloyl-D-alanyl-D-alanine (R05630, EC 2.7.8.13). Catalysed by phospho-N-acetylmuramoyl-pentapeptide-transferase: H9Q19_01635.
Undecaprenyl-diphospho-N-acetylmuramoyl-L-alanyl-D-glutamyl-meso-2,6-diaminopimeloyl-D-alanyl-D-alanine <=> Undecaprenyl-diphospho-N-acetylmuramoyl-(N-acetylglucosamine)-L-alanyl-D-glutamyl-meso-2,6-diaminopimeloyl-D-alanyl-D-alanine. Undecaprenyl-diphospho-N-acetylmuramoyl-L-alanyl-D-glutamyl-meso-2,6-diaminopimeloyl-D-alanyl-D-alanine + UDP-N-acetyl-alpha-D-glucosamine <=> Undecaprenyl-diphospho-N-acetylmuramoyl-(N-acetylglucosamine)-L-alanyl-D-glutamyl-meso-2,6-diaminopimeloyl-D-alanyl-D-alanine + UDP (R05032, EC 2.4.1.227). Catalysed by UDP-N-acetylglucosamine--N-acetylmuramyl-(pentapeptide) pyrophosphoryl-undecaprenol N-acetylglucosamine transferase: murG (H9Q19_01615).
Nicotinate D-ribonucleotide <=> Nicotinate D-ribonucleoside. Nicotinate D-ribonucleotide + H2O <=> Nicotinate D-ribonucleoside + Orthophosphate (R03346, EC 3.1.3.5). Catalysed by 5'/3'-nucleotidase: surE.
dGDP <=> dGTP. dGTP + Pyruvate <=> dGDP + Phosphoenolpyruvate (R01858, EC 2.7.1.40). Catalysed by pyruvate kinase: pyk.
dGDP <=> dGMP. ATP + dGMP <=> ADP + dGDP (R02090, EC 2.7.4.8). Catalysed by guanylate kinase: gmk.
dCDP <=> dCMP. ATP + dCMP <=> ADP + dCDP (R01665, EC 2.7.4.25). Catalysed by CMP/dCMP kinase: H9Q19_03325.
4-Methyl-2-oxopentanoate <=> L-Leucine. L-Leucine + H2O + NAD+ <=> 4-Methyl-2-oxopentanoate + Ammonia + NADH + H+ (R01088, EC 1.4.1.9). Catalysed by leucine dehydrogenase: H9Q19_01545.
Links Enzyme N6-(lipoyl)lysine + 4-Methyl-2-oxopentanoate and [Dihydrolipoyllysine-residue (2-methylpropanoyl)transferase] S-(3-methylbutanoyl)dihydrolipoyllysine. 4-Methyl-2-oxopentanoate + Enzyme N6-(lipoyl)lysine <=> [Dihydrolipoyllysine-residue (2-methylpropanoyl)transferase] S-(3-methylbutanoyl)dihydrolipoyllysine + CO2 (R01702, EC 1.2.4.4). Catalysed by 2-oxoisovalerate dehydrogenase E1 component: H9Q19_04110.
dTTP <=> dTMP. dTTP + H2O <=> dTMP + Diphosphate (R11323, EC 3.6.1.-). Catalysed by nucleoside triphosphate pyrophosphatase: maf.
Thymidine <=> dTMP. dTMP + H2O <=> Thymidine + Orthophosphate (R01569, EC 3.1.3.5). Catalysed by 5'/3'-nucleotidase: surE.
7,8-Diaminononanoate <=> 8-Amino-7-(carboxyamino)nonanoate. 7,8-Diaminononanoate + CO2 <=> 8-Amino-7-(carboxyamino)nonanoate (R12933, EC 6.3.3.3). Catalysed by dethiobiotin synthetase: bioD.
Biotin <=> Biotinyl-5'-AMP. ATP + Biotin <=> Diphosphate + Biotinyl-5'-AMP (R01074, EC 6.3.4.15). Catalysed by BirA family transcriptional regulator, biotin operon repressor / biotin---[acetyl-CoA-carboxylase] ligase: H9Q19_01825.
Biotinyl-5'-AMP <=> Holo-[carboxylase]. Biotinyl-5'-AMP + Apo-[carboxylase] <=> AMP + Holo-[carboxylase] (R05145, EC 6.3.4.15). Catalysed by BirA family transcriptional regulator, biotin operon repressor / biotin---[acetyl-CoA-carboxylase] ligase: H9Q19_01825.
Maltose <=> D-Glucose. Amylose + n D-Glucose <=> n Maltose (R05196, EC 2.4.1.25). Catalysed by 4-alpha-glucanotransferase: H9Q19_04770.
Tetrahydrobiopterin <=> 7,8-Dihydrobiopterin. Tetrahydrobiopterin + NADP+ <=> 7,8-Dihydrobiopterin + NADPH + H+ (R11765, EC 1.5.1.3). Catalysed by dihydrofolate reductase: H9Q19_02320.
Reduced FMN <=> Prenylated FMNH2. Dimethylallyl phosphate + Reduced FMN <=> Prenylated FMNH2 + Orthophosphate (R11225, EC 2.5.1.129). Catalysed by flavin prenyltransferase: H9Q19_05075.
D-Tagatose 6-phosphate <=> D-Tagatose 1,6-bisphosphate. D-Tagatose 6-phosphate + ATP <=> D-Tagatose 1,6-bisphosphate + ADP (R03236, EC 2.7.1.11). Catalysed by 6-phosphofructokinase 1: H9Q19_00205.
D-Tagatose 6-phosphate <=> D-Tagatose 1,6-bisphosphate. CTP + D-Tagatose 6-phosphate <=> CDP + D-Tagatose 1,6-bisphosphate (R03237, EC 2.7.1.11). Catalysed by 6-phosphofructokinase 1: H9Q19_00205.
D-Tagatose 6-phosphate <=> D-Tagatose 1,6-bisphosphate. UTP + D-Tagatose 6-phosphate <=> UDP + D-Tagatose 1,6-bisphosphate (R03238, EC 2.7.1.11). Catalysed by 6-phosphofructokinase 1: H9Q19_00205.
D-Tagatose 6-phosphate <=> D-Tagatose 1,6-bisphosphate. ITP + D-Tagatose 6-phosphate <=> IDP + D-Tagatose 1,6-bisphosphate (R03239, EC 2.7.1.11). Catalysed by 6-phosphofructokinase 1: H9Q19_00205.
3'-Phosphoadenylyl sulfate <=> Adenylyl sulfate. 3'-Phosphoadenylyl sulfate + H2O <=> Adenylyl sulfate + Orthophosphate (R00508, EC 3.1.3.7). Catalysed by 3'(2'), 5'-bisphosphate nucleotidase: H9Q19_01540.
sn-Glycerol 3-phosphate <=> Glycerone phosphate. sn-Glycerol 3-phosphate + NAD+ <=> Glycerone phosphate + NADH + H+ (R00842, EC 1.1.1.94). Catalysed by glycerol-3-phosphate dehydrogenase (NAD(P)+): H9Q19_01875.
sn-Glycerol 3-phosphate <=> Glycerone phosphate. sn-Glycerol 3-phosphate + NADP+ <=> Glycerone phosphate + NADPH + H+ (R00844, EC 1.1.1.94). Catalysed by glycerol-3-phosphate dehydrogenase (NAD(P)+): H9Q19_01875.
CDP-diacylglycerol <=> Phosphatidylglycerophosphate. CDP-diacylglycerol + sn-Glycerol 3-phosphate <=> CMP + Phosphatidylglycerophosphate (R01801, EC 2.7.8.5). Catalysed by CDP-diacylglycerol---glycerol-3-phosphate 3-phosphatidyltransferase: pgsA (H9Q19_01420), H9Q19_03065.
D-Glucose 6-phosphate <=> D-Fructose 6-phosphate (R00771, EC 5.3.1.9). Catalysed by glucose-6-phosphate isomerase: H9Q19_00940.
Cys-Gly <=> Glycine + L-Cysteine. Cys-Gly + H2O <=> L-Cysteine + Glycine (R00899, EC 3.4.11.1). Catalysed by leucyl aminopeptidase: H9Q19_04535.
R-S-Cysteinylglycine <=> S-Substituted L-cysteine. R-S-Cysteinylglycine + H2O <=> S-Substituted L-cysteine + Glycine (R04951, EC 3.4.11.1). Catalysed by leucyl aminopeptidase: H9Q19_04535.
ITP <=> IMP. ITP + H2O <=> IMP + Diphosphate (R00720, EC 3.6.1.66). Catalysed by XTP/dITP diphosphohydrolase: rdgB.
ITP <=> IDP. ATP + IDP <=> ADP + ITP (R00722, EC 2.7.4.6). Catalysed by nucleoside-diphosphate kinase: ndk.
Acyl-[acyl-carrier protein] <=> trans-2,3-Dehydroacyl-[acyl-carrier protein]. Acyl-[acyl-carrier protein] + NADP+ <=> trans-2,3-Dehydroacyl-[acyl-carrier protein] + NADPH + H+ (R01404, EC 1.3.1.10). Catalysed by enoyl-[acyl-carrier protein] reductase I: H9Q19_04420.
Deoxycytidine <=> dCMP. dCMP + H2O <=> Deoxycytidine + Orthophosphate (R01664, EC 3.1.3.5). Catalysed by 5'/3'-nucleotidase: surE.
Nicotinamide-beta-riboside <=> Nicotinamide D-ribonucleotide. Nicotinamide D-ribonucleotide + H2O <=> Nicotinamide-beta-riboside + Orthophosphate (R02323, EC 3.1.3.5). Catalysed by 5'/3'-nucleotidase: surE.
Deoxyuridine <=> dUMP. dUMP + H2O <=> Deoxyuridine + Orthophosphate (R02102, EC 3.1.3.5). Catalysed by 5'/3'-nucleotidase: surE.
beta-D-Fructose 6-phosphate <=> alpha-D-Glucose 6-phosphate. alpha-D-Glucose 6-phosphate <=> beta-D-Fructose 6-phosphate (R02740, EC 5.3.1.9). Catalysed by glucose-6-phosphate isomerase: H9Q19_00940.
3-Oxoacyl-[acyl-carrier protein] <=> (3R)-3-Hydroxyacyl-[acyl-carrier protein]. (3R)-3-Hydroxyacyl-[acyl-carrier protein] + NADP+ <=> 3-Oxoacyl-[acyl-carrier protein] + NADPH + H+ (R02767, EC 1.1.1.100). Catalysed by 3-oxoacyl-[acyl-carrier protein] reductase: H9Q19_00845, fabG.
(3R)-3-Hydroxyacyl-[acyl-carrier protein] <=> trans-2,3-Dehydroacyl-[acyl-carrier protein]. (3R)-3-Hydroxyacyl-[acyl-carrier protein] <=> trans-2,3-Dehydroacyl-[acyl-carrier protein] + H2O (R10208, EC 4.2.1.59). Catalysed by 3-hydroxyacyl-[acyl-carrier-protein] dehydratase: fabZ.
UDP-N-acetylmuramoyl-L-alanine <=> UDP-N-acetylmuramoyl-L-alanyl-D-glutamate. ATP + UDP-N-acetylmuramoyl-L-alanine + D-Glutamate <=> ADP + Orthophosphate + UDP-N-acetylmuramoyl-L-alanyl-D-glutamate (R02783, EC 6.3.2.9). Catalysed by UDP-N-acetylmuramoylalanine--D-glutamate ligase: H9Q19_01630.
UDP-N-acetylmuramoyl-L-alanyl-gamma-D-glutamyl-L-lysine <=> UDPMurNAc(oyl-L-Ala-D-gamma-Glu-L-Lys-D-Ala-D-Ala). ATP + UDP-N-acetylmuramoyl-L-alanyl-gamma-D-glutamyl-L-lysine + D-Alanyl-D-alanine <=> ADP + Orthophosphate + UDPMurNAc(oyl-L-Ala-D-gamma-Glu-L-Lys-D-Ala-D-Ala) (R04573, EC 6.3.2.10). Catalysed by UDP-N-acetylmuramoyl-tripeptide--D-alanyl-D-alanine ligase: H9Q19_01640.
UDPMurNAc(oyl-L-Ala-D-gamma-Glu-L-Lys-D-Ala-D-Ala) <=> MurAc(oyl-L-Ala-D-gamma-Glu-L-Lys-D-Ala-D-Ala)-diphospho-undecaprenol. UDPMurNAc(oyl-L-Ala-D-gamma-Glu-L-Lys-D-Ala-D-Ala) + di-trans,poly-cis-Undecaprenyl phosphate <=> UMP + MurAc(oyl-L-Ala-D-gamma-Glu-L-Lys-D-Ala-D-Ala)-diphospho-undecaprenol (R05629, EC 2.7.8.13). Catalysed by phospho-N-acetylmuramoyl-pentapeptide-transferase: H9Q19_01635.
MurAc(oyl-L-Ala-D-gamma-Glu-L-Lys-D-Ala-D-Ala)-diphospho-undecaprenol <=> Undecaprenyl-diphospho-N-acetylmuramoyl-(N-acetylglucosamine)-L-alanyl-gamma-D-glutamyl-L-lysyl-D-alanyl-D-alanine. MurAc(oyl-L-Ala-D-gamma-Glu-L-Lys-D-Ala-D-Ala)-diphospho-undecaprenol + UDP-N-acetyl-alpha-D-glucosamine <=> Undecaprenyl-diphospho-N-acetylmuramoyl-(N-acetylglucosamine)-L-alanyl-gamma-D-glutamyl-L-lysyl-D-alanyl-D-alanine + UDP (R05662, EC 2.4.1.227). Catalysed by UDP-N-acetylglucosamine--N-acetylmuramyl-(pentapeptide) pyrophosphoryl-undecaprenol N-acetylglucosamine transferase: murG.
XTP <=> Xanthosine 5'-phosphate. XTP + H2O <=> Xanthosine 5'-phosphate + Diphosphate (R02720, EC 3.6.1.66). Catalysed by XTP/dITP diphosphohydrolase: rdgB.
3'-AMP <=> Adenosine. 3'-AMP + H2O <=> Adenosine + Orthophosphate (R01562, EC 3.1.3.6). Catalysed by 5'/3'-nucleotidase: surE.
3'-UMP <=> Uridine. 3'-UMP + H2O <=> Uridine + Orthophosphate (R01877, EC 3.1.3.6). Catalysed by 5'/3'-nucleotidase: surE.
L-Selenocysteine <=> L-Alanine + Hydrogen selenide. L-Selenocysteine + Reduced acceptor <=> Hydrogen selenide + L-Alanine + Acceptor (R03599, EC 4.4.1.16). Catalysed by cysteine desulfurase / selenocysteine lyase: sufS (H9Q19_02685).
Glutaminyl-tRNA <=> L-Glutamyl-tRNA(Gln). Glutaminyl-tRNA + L-Glutamate + Orthophosphate + ADP <=> L-Glutamyl-tRNA(Gln) + L-Glutamine + ATP + H2O (R03905, EC 6.3.5.7). Catalysed by aspartyl-tRNA(Asn)/glutamyl-tRNA(Gln) amidotransferase subunit A: gatA (H9Q19_03930); aspartyl-tRNA(Asn)/glutamyl-tRNA(Gln) amidotransferase subunit B: gatB (H9Q19_03935); aspartyl-tRNA(Asn)/glutamyl-tRNA(Gln) amidotransferase subunit C: gatC (H9Q19_03925).
3'-CMP <=> Cytidine. 3'-CMP + H2O <=> Cytidine + Orthophosphate (R02370, EC 3.1.3.6). Catalysed by 5'/3'-nucleotidase: surE.
L-Selenomethionine <=> Selenomethionyl-tRNA(Met). ATP + L-Selenomethionine + tRNA(Met) <=> AMP + Diphosphate + Selenomethionyl-tRNA(Met) (R04773, EC 6.1.1.10). Catalysed by methionyl-tRNA synthetase: H9Q19_00450.
Guanosine 3'-phosphate <=> Guanosine. Guanosine 3'-phosphate + H2O <=> Guanosine + Orthophosphate (R02148, EC 3.1.3.6). Catalysed by 5'/3'-nucleotidase: surE.
(R)-Lipoate <=> Lipoyl-AMP. ATP + (R)-Lipoate <=> Diphosphate + Lipoyl-AMP (R07770, EC 6.3.1.20). Catalysed by lipoate---protein ligase: H9Q19_03040, H9Q19_04260.
(R)-Lipoate <=> Enzyme N6-(lipoyl)lysine. ATP + (R)-Lipoate + [Lipoyl-carrier protein]-L-lysine <=> Protein N6-(lipoyl)lysine + AMP + Diphosphate (R11143, EC 6.3.1.20). Catalysed by lipoate---protein ligase: H9Q19_03040, H9Q19_04260.
H. pylori KDO2-lipid IVA <=> Stearoyl-KDO2-lipid IVA. Octadecanoyl-[acyl-carrier protein] + H. pylori KDO2-lipid IVA <=> Stearoyl-KDO2-lipid IVA + Acyl-carrier protein (R12193, EC 2.3.1.-). Catalysed by Kdo2-lipid IVA lauroyltransferase/acyltransferase: H9Q19_00570.
Acyl-[acyl-carrier protein] <=> Acyl phosphate. Acyl-[acyl-carrier protein] + Orthophosphate <=> Acyl phosphate + Acyl-carrier protein (R12240, EC 2.3.1.274). Catalysed by phosphate acyltransferase: plsX (H9Q19_01340).
(R)-Lipoate <=> Lipoylprotein. ATP + (R)-Lipoate + Glycine cleavage system H <=> Lipoylprotein + AMP + Diphosphate (R12433, EC 6.3.1.20). Catalysed by lipoate---protein ligase: H9Q19_03040, H9Q19_04260.
Dihydrolipoate <=> Dihydrolipoyl-AMP. ATP + Dihydrolipoate <=> Dihydrolipoyl-AMP + Diphosphate (R12434). Catalysed by lipoate---protein ligase: H9Q19_03040, H9Q19_04260.
Acyl-[acyl-carrier protein] + Malonyl-[acyl-carrier protein] <=> 3-Oxoacyl-[acyl-carrier protein] + CO2 + Acyl-carrier protein (R02768, EC 2.3.1.179). Catalysed by 3-oxoacyl-[acyl-carrier-protein] synthase II: fabF.

[Other genes on the map]
H9Q19_00625: V-type ATP synthase subunit A [K02117; EC 7.1.2.2, 7.2.2.1]
H9Q19_00620: V-type ATP synthase subunit B [K02118]
H9Q19_00610: V-type ATP synthase subunit I [K02123]
H9Q19_04345: penicillin-binding protein 2 [K03587; EC 3.4.16.4]
H9Q19_02760: D-alanyl-D-alanine carboxypeptidase [K07258; EC 3.4.16.4]

[Modules complete in this genome]
Shikimate pathway, phosphoenolpyruvate + erythrose-4P => chorismate (M00022)
Guanine ribonucleotide biosynthesis, IMP => GDP,GTP (M00050)
Pyrimidine ribonucleotide biosynthesis, UMP => UDP/UTP,CDP/CTP (M00052)
Deoxyribonucleotide biosynthesis, ADP/GDP/CDP/UDP => dATP/dGTP/dCTP/dUTP (M00053)
Citrate cycle, second carbon oxidation, 2-oxoglutarate => oxaloacetate (M00011)
Glycolysis, core module involving three-carbon compounds (M00002)
Pentose phosphate pathway (Pentose phosphate cycle) (M00004)
Pentose phosphate pathway, oxidative phase, glucose-6P => ribulose-5P (M00006)
Pentose phosphate pathway, non-oxidative phase, fructose-6P => ribose-5P (M00007)
Heme biosynthesis, plants and bacteria, glutamate => heme (M00121)
Biotin biosynthesis, pimeloyl-ACP/CoA => biotin (M00123)
Fatty acid biosynthesis, initiation (M00082)
Fatty acid biosynthesis, elongation (M00083)
Pyruvate oxidation, pyruvate => acetyl-CoA (M00307)
Phosphatidylethanolamine (PE) biosynthesis, PA => PS => PE (M00093)
Glycogen biosynthesis, glucose-1P => glycogen/starch (M00854)
UDP-GlcNAc biosynthesis, prokaryotes, Fru-6P => UDP-GlcNAc (M00909)

[Related pathways]
Glycolysis / Gluconeogenesis; Citrate cycle (TCA cycle); Pentose phosphate pathway; Fructose and mannose metabolism; Fatty acid biosynthesis; Mycolic acid biosynthesis; Ubiquinone and other terpenoid-quinone biosynthesis; Oxidative phosphorylation; Purine metabolism; Pyrimidine metabolism; Alanine, aspartate and glutamate metabolism; Glycine, serine and threonine metabolism; Monobactam biosynthesis; Cysteine and methionine metabolism; Valine, leucine and isoleucine degradation; Valine, leucine and isoleucine biosynthesis; Lysine biosynthesis; Lysine degradation; Arginine and proline metabolism; Phenylalanine, tyrosine and tryptophan biosynthesis; Selenocompound metabolism; D-Amino acid metabolism; Glutathione metabolism; Starch and sucrose metabolism; Amino sugar and nucleotide sugar metabolism; Lipopolysaccharide biosynthesis; O-Antigen nucleotide sugar biosynthesis; Peptidoglycan biosynthesis; Glycerolipid metabolism; Glycerophospholipid metabolism; Pyruvate metabolism; Glyoxylate and dicarboxylate metabolism; Propanoate metabolism; One carbon pool by folate; Methane metabolism; Carbon fixation by Calvin cycle; Other carbon fixation pathways; Thiamine metabolism; Riboflavin metabolism; Nicotinate and nicotinamide metabolism; Pantothenate and CoA biosynthesis; Biotin metabolism; Lipoic acid metabolism; Folate biosynthesis; Porphyrin metabolism; Terpenoid backbone biosynthesis; Sulfur metabolism
